One subsystem of 1328.24 (emmamglass/PATHGENN), a genome-scale metabolic model of Streptococcus anginosus: 13 reactions and 18 genes.
The model file names no subsystems; reactions are grouped by the subsystem or pathway that their identifiers have in BiGG, VMH, KEGG or MetaCyc, so a group may be only a fragment of its pathway.
Identifiers like sans:DK43_02235 are KEGG genes, often of other species, which seem to stand in for this genome's matching genes.

1. R06212, EC 2.7.1.69
   Sucrose + Protein N-pros-phosphohistidine ⇌ 6-Phosphosucrose + Protein histidine  (cytosol)
   Genes: sans:DK43_02235 or cac:CA_C0423

2. Beta-Fructofuranosidase, EC 3.2.1.26
   H2O + 6-Phosphosucrose ⇌ D-glucose-6-phosphate + D-Fructose  (cytosol)
   Genes: sans:DK43_02230

3. rxn11965, EC 2.7.1.69
   TRHL + Protein N-pros-phosphohistidine ⇌ Trehalose 6-phosphate + Protein histidine  (cytosol)
   Genes: sans:DK43_07905

4. Alpha,Alpha-Trehalose-6-Phosphate Phosphoglucohydrolase, EC 3.2.1.122
   H2O + Trehalose 6-phosphate ⇌ ALPHA-D-GLUCOSE + 6-O-phosphonato-alpha-D-glucopyranose  (cytosol)
   Genes: sans:DK43_07900

5. maltose glucohydrolase, EC 3.2.1.20
   H2O + Maltose ⇌ 2 ALPHA-D-GLUCOSE  (cytosol)
   Genes: laci:CW733_16145

6. R06088, EC 3.2.1.20, 3.2.1.26, 3.2.1.48
   H2O + Sucrose ⇌ ALPHA-D-GLUCOSE + FRUCTOSE  (cytosol)
   Genes: laci:CW733_16145 or sans:DK43_02230

7. Hexokinase, EC 2.7.1.1, 2.7.1.4
   FRUCTOSE + ATP ⇌ ADP + H+ + 6-O-phosphonato-beta-D-fructofuranose  (cytosol)
   Genes: sans:DK43_02240

8. Protein-N(pai)-phosphohistidine:sugar N(pai)-phosphotransferase, EC 2.7.1.69
   Maltose + Protein N-pros-phosphohistidine ⇌ maltose-6-phosphate + Protein histidine  (cytosol)
   Genes: sans:DK43_02705

9. 1,4-alpha-D-Glucan:orthophosphate alpha-D-glucosyltransferase, EC 2.4.1.1
   Glucose-1-phosphate + Amylose ⇌ Starch + Phosphate  (cytosol)
   Genes: let:O77CONTIG1_04657 or sans:DK43_00525 or sans:DK43_00495 or sans:DK43_07015 or sans:DK43_00530 or sans:DK43_05810

10. Adenosine Diphosphate Glucose Pyrophosphorylase, EC 2.7.7.27
   ATP + Glucose-1-phosphate → ADPglucose + PPi  (cytosol)
   Genes: sans:DK43_07030 or sans:DK43_07025

11. D-Glucoside glucohydrolase, EC 3.2.1.21
   D-Glucoside + H2O ⇌ ROH + D-Glucose  (cytosol)
   Genes: noa:BKM31_32915

12. Cellobiose Glucohydrolase, EC 3.2.1.21
   CELB + H2O ⇌ 2 beta-D-Glucose  (cytosol)
   Genes: noa:BKM31_32915

13. Udp-Glucuronate Decarboxylase, EC 4.1.1.35
   H+ + UDPglucuronate → UDP-xylose + CO2  (cytosol)
   Genes: pof:GS400_17160

Subsystem: Starch and sucrose metabolism